Cofactor and Prosthetic Group Biosynthesis in an organism or community that the file does not name
Subsystem of bin16_IDBA_re-assembly_contigs.fa_assembly.RAST.mdl (vicru93/Community-scale-metabolic-modelling-in-AD), a genome-scale metabolic model of an organism or community that the file does not name. It holds 6 reactions.
The model file names no subsystems; reactions are grouped by the subsystem or pathway that their identifiers have in BiGG, VMH, KEGG or MetaCyc, so a group may be only a fragment of its pathway.

reaction | equation | compartment | EC | gene rule | PMID
2-octaprenyl-6-methoxyphenol hydroxylase (anaerobic) | 2-Octaprenyl-6-methoxyphenol + 3 H2O + 2 ATP + NAD => 2-Octaprenyl-6-methoxy-1,4-benzoquinol + NADH + 2 ADP + 2 Phosphate + 3 H+ | cytosol | - | - | -
2C-methyl-D-erythritol 2,4 cyclodiphosphate dehydratase | NADH + H+ + 2-C-methyl-D-erythritol2-4-cyclodiphosphate => H2O + NAD + 1-Hydroxy-2-methyl-2-butenyl 4-diphosphate | cytosol | - | - | -
protoporphyrinogen oxidase (anaerobic) | ProtoporphyrinogenIX + 3 Fumarate => Protoporphyrin + 3 Succinate | cytosol | 1.3.3.4 | - | -
S-adenosylmethione:2-demethylmenaquinone methyltransferase | S-Adenosyl-L-methionine + 2-Demethylmenaquinone 8 => S-Adenosyl-homocysteine + H+ + Menaquinone 8 | cytosol | - | - | -
2-Octaprenyl-3-methyl-6-methoxy-1,4-benzoquinol hydroxylase (anaerobic) | 2-Octaprenyl3-methyl-6-methoxy- 1,4-benzoquinol + 3 H2O + 2 ATP + NAD => NADH + 2 ADP + 2 Phosphate + 3 H+ + 2-Octaprenyl-3-methyl-5-hydroxy-6-methoxy-1,4-benzoquinol | cytosol | - | - | -
2-Octaprenylphenol hydroxylase (anaerobic) | 2-Octaprenylphenol + 3 H2O + 2 ATP + NAD => 2-Octaprenyl-6-hydroxyphenol + NADH + 2 ADP + 2 Phosphate + 3 H+ | cytosol | - | - | -